# S-Adenosyl-L-Methionine Biosynthesis (SMP0430001)

Organism: Hafnia alvei ATCC 51873
Category: Metabolite Pathway / Metabolic
Propagated by homology from SMP0000857

## Summary
S-adenosyl-L-methionine biosynthesis(SAM) is synthesized in the cytosol of the cell from L-methionine and ATP. This reaction is catalyzed by methionine adenosyltransferase. L methione is taken up from the environment through a complex reaction coupled transport and then proceeds too synthesize the s adenosylmethionine through a adenosylmethionine synthase. S-adenosylmethionine then interacts with a hydrogen ion through an adenosylmethionine decarboxylase resulting in a carbon dioxide and a S-adenosyl 3-methioninamine. This compound interacts with a putrescine through a spermidine synthase resulting in a spermidine, a hydrogen ion and a S-methyl-5'-thioadenosine. The latter compound is degraded by interacting with a water molecule through a 5' methylthioadenosine nucleosidase resulting in an adenine and a S-methylthioribose which is then release into the environment